One subsystem of AGORA2 Escherichia coli E101, a genome-scale metabolic model of Escherichia coli E101, version 2.01: 20 reactions and 22 genes.

1. Lysine biosynthesis AAA pathway 2/AcetylCoA to Lysine
   N2-Acetyl-L-aminoadipyl-delta-phosphate + NADPH => N2-Acetyl-L-aminoadipate semialdehyde + NADP+ + phosphate  (cytosol)
   Genes: WP_000799956.1 or ESOG_RS16535

2. N2-(D-1-carboxylethyl)-L-lysine:NADP+ oxidoreductase (L-lysine-forming)
   H2O + Lysopine + NADP+ <=> H+ + L-lysine + NADPH + Pyruvate  (cytosol)
   Genes: WP_001295331.1 or ESOG_RS09830

3. Lysine 2,3-aminomutase (EC 5.4.3.2)
   L-lysine <=> (3S)-3,6-Diaminohexanoate  (cytosol)
   Genes: ESOG_RS22655

4. lysine decarboxylase, EC 4.1.1.18
   H+ + L-lysine => 1,5-Diaminopentane + CO2  (cytosol)
   Genes: (WP_000978649.1 or WP_001295380.1) or ESOG_RS22580 or ESOG_RS13350

5. Cadaverine aminotranferase
   1,5-Diaminopentane + 2-Oxoglutarate => L-glutamate + H2O + H+ + Piperideine  (cytosol)

6. 5-aminopentanoate:2-oxoglutarate aminotransferase, EC 2.6.1.48
   5-Aminopentanoate + 2-Oxoglutarate <=> L-glutamate + 5-Oxopentanoate  (cytosol)

7. succinyldiaminopimelate transaminase, EC 2.6.1.17
   2-Oxoglutarate + N-Succinyl-LL-2,6-diaminoheptanedioate <=> L-glutamate + N-Succinyl-2-L-amino-6-oxoheptanedioate  (cytosol)
   Genes: 550685.3.1634_8.peg

8. glutarate-semialdehyde:NAD+ oxidoreductase, EC 1.2.1.20
   H2O + NAD+ + 5-Oxopentanoate <=> Glutarate + 2 H+ + NADH  (cytosol)

9. glutaryl-CoA synthetase, EC 6.2.1.6
   ATP + CoA + Glutarate => ADP + glutaryl-CoA(5-) + phosphate  (cytosol)

10. Piperideine dehydrogenase, EC 1.5.1
   2 H2O + NAD+ + Piperideine => 5-Aminopentanoate + H+ + NADH  (cytosol)

11. Lysine racemase
   L-lysine <=> D-lysine  (cytosol)
   Genes: ESOG_RS13255 or ESOG_RS04640

12. 4-hydroxy-tetrahydrodipicolinate synthase
   L-Aspartate 4-semialdehyde + Pyruvate <=> 4-hydroxy-tetrahydrodipicolinate + H2O + H+  (cytosol)
   Genes: 550685.3.4197.peg

13. 4-hydroxy-tetrahydrodipicolinate reductase
   4-hydroxy-tetrahydrodipicolinate + H+ + NADH <=> H2O + NAD+ + 2,3,4,5-Tetrahydrodipicolinate  (cytosol)
   Genes: 550685.3.2062.peg

14. tetrahydrodipicolinate succinylase, EC 2.3.1.117
   H2O + Succinyl-CoA + 2,3,4,5-Tetrahydrodipicolinate => CoA + N-Succinyl-2-L-amino-6-oxoheptanedioate  (cytosol)
   Genes: 550685.3.2199.peg

15. N-acetyl-L,L-diaminopimelate deacetylase, EC 3.5.1.47
   H2O + N6-Acetyl-LL-2,6-diaminoheptanedioate <=> LL-2,6-Diaminoheptanedioate + Acetate  (cytosol)
   Genes: 550685.3.4006_17.peg

16. diaminopimelate epimerase, EC 5.1.1.7
   LL-2,6-Diaminoheptanedioate <=> meso-2,6-Diaminoheptanedioate  (cytosol)
   Genes: WP_001160654.1 or ESOG_RS04825

17. diaminopimelate decarboxylase, EC 4.1.1.20
   meso-2,6-Diaminoheptanedioate + H+ => CO2 + L-lysine  (cytosol)
   Genes: 550685.3.1807_21.peg or 550685.3.4025_22.peg

18. HMR 6975, EC 2.1.1.43
   S-Adenosyl-L-methionine + Peptidyl-L-lysine => Protein N6-Methyl-L-Lysine + S-Adenosyl-L-homocysteine  (cytosol)
   Genes: ESOG_RS12730

19. S-Adenosyl-L-Methionine:Cytochrome-C-L-Lysine N6-Methyltransferase, EC 2.1.1.43
   Protein N6-Methyl-L-Lysine + S-Adenosyl-L-methionine => Protein N6,N6-dimethyl-L-lysine + S-Adenosyl-L-homocysteine  (cytosol)
   Genes: ESOG_RS12730

20. succinyl-diaminopimelate desuccinylase, EC 3.5.1.18
   H2O + N-Succinyl-LL-2,6-diaminoheptanedioate => LL-2,6-Diaminoheptanedioate + Succinate  (cytosol)
   Genes: 550685.3.4190.peg

Genes: 550685.3.2062.peg, 550685.3.4197.peg, WP_000799956.1, ESOG_RS16535, WP_001295331.1, ESOG_RS09830, 550685.3.4006_17.peg, 550685.3.1807_21.peg, 550685.3.4025_22.peg, WP_001160654.1, ESOG_RS04825, ESOG_RS12730, ESOG_RS22655, WP_000978649.1, WP_001295380.1, ESOG_RS22580, ESOG_RS13350, ESOG_RS13255, ESOG_RS04640, 550685.3.4190.peg, 550685.3.1634_8.peg, 550685.3.2199.peg

Subsystem: Lysine metabolism